MetaCyc:5-deoxystrigol biosynthesis in an organism or community that the file does not name
Subsystem of Model Exported from COBRA Toolbox (emilpaulitz/PCM), a genome-scale metabolic model of an organism or community that the file does not name. It holds 6 reactions and 3 genes.

1. beta-carotene 9-cis-all-trans isomerase (R10282), EC 5.2.1.14
   beta-Carotene + 136.574 prot_Q7XA78 → 9-cis-beta-Carotene  (chloroplast)
   Genes: At1g03055

2. beta-carotene 9-cis-all-trans isomerase (reversible) (R10282_REV), EC 5.2.1.14
   9-cis-beta-Carotene + 136.574 prot_Q7XA78 → beta-Carotene  (chloroplast)
   Genes: At1g03055

3. 9-cis-beta-carotene:O2 oxidoreductase (9',10'-cleaving) (R10557), EC 1.13.11.68
   O2, oxygen + 9-cis-beta-Carotene + 3.75721 prot_Q7XJM2 → beta-Ionone + 9-cis-10'-Apo-beta-carotenal  (chloroplast)
   Genes: At2g44990

4. 9-cis-beta-carotene:O2 oxidoreductase (9',10'-cleaving) (reversible) (R10557_REV), EC 1.13.11.68
   beta-Ionone + 9-cis-10'-Apo-beta-carotenal + 2.85794 prot_Q7XJM2 → O2, oxygen + 9-cis-beta-Carotene  (chloroplast)
   Genes: At2g44990

5. 9-cis-10'-apo-beta-carotenal:O2 oxidoreductase (14,15-cleaving, carlactone-forming) (R10558), EC 1.13.11.69
   2 O2, oxygen + 9-cis-10'-Apo-beta-carotenal + 1.38154 prot_Q8VY26 → Carlactone + (2E,4E,6E)-7-Hydroxy-4-methylhepta-2,4,6-trienal  (chloroplast)
   Genes: At4g32810

6. 9-cis-10'-apo-beta-carotenal:O2 oxidoreductase (14,15-cleaving, carlactone-forming) (reversible) (R10558_REV), EC 1.13.11.69
   Carlactone + (2E,4E,6E)-7-Hydroxy-4-methylhepta-2,4,6-trienal + 2.99764 prot_Q8VY26 → 2 O2, oxygen + 9-cis-10'-Apo-beta-carotenal  (chloroplast)
   Genes: At4g32810